MUC-GLYCAN DEG in an organism or community that the file does not name
Subsystem of GCA_040096145.1 (dienerlab/2026_strain_course), a genome-scale metabolic model of an organism or community that the file does not name. It holds 53 reactions and 9 genes.

- H2O + Chitobiose → 2 N-Acetyl-D-glucosamine in the cytosol. chitobiose N-acetylglucosaminohydrolase (EC 3.2.1.52), encoded by JBBMFH010000002_1_173. KEGG R00022, R06141; MetaNetX MNXR95628.
- H2O + Galactosylglycerol → Glycerol + Galactose in the cytosol. Galactosylglycerol galactohydrolase (EC 3.2.1.22), encoded by JBBMFH010000019_1_60. KEGG R01104; MetaNetX MNXR100115.
- H2O + Galactinol → Galactose + L-Inositol in the cytosol. 3-O-alpha-D-Galactosyl-1D-myo-inositol galactohydrolase (EC 3.2.1.22), encoded by JBBMFH010000019_1_60. KEGG R01194, R06093; MetaNetX MNXR99984.
- H2O + Epimelibiose → Galactose + D-Mannose in the cytosol. Epimelibiose galactohydrolase (EC 3.2.1.22), encoded by JBBMFH010000019_1_60. KEGG R01329, R06142; MetaNetX MNXR97918.
- H2O + Lactose-6-phosphate → Phosphate + LACT in the cytosol. glycosyl hydrolase family 35 protein (EC 3.2.1.23), encoded by JBBMFH010000003_1_113 or JBBMFH010000003_1_12 or JBBMFH010000006_1_69 or JBBMFH010000008_1_82 or JBBMFH010000015_1_99 or JBBMFH010000016_1_117 or JBBMFH010000048_1_2.
- H2O + LACT → D-Glucose + Galactose in the cytosol. Lactose galactohydrolase (EC 3.2.1.108), encoded by JBBMFH010000003_1_113 or JBBMFH010000003_1_12 or JBBMFH010000006_1_69 or JBBMFH010000008_1_82 or JBBMFH010000015_1_99 or JBBMFH010000016_1_117 or JBBMFH010000048_1_2. KEGG R01100, R06114; MetaNetX MNXR101000.
- H2O + LACT → Galactose + ALPHA-D-GLUCOSE in the cytosol. Lactose galactohydrolase (EC 3.2.1.108), encoded by JBBMFH010000003_1_113 or JBBMFH010000003_1_12 or JBBMFH010000006_1_69 or JBBMFH010000008_1_82 or JBBMFH010000015_1_99 or JBBMFH010000016_1_117 or JBBMFH010000048_1_2.
- H2O + Melibiitol → Galactose + Sorbitol in the cytosol. Melibiitol galactohydrolase (EC 3.2.1.22), encoded by JBBMFH010000019_1_60. KEGG R02926; MetaNetX MNXR101463.
- H2O + D-Galactosyl-D-galactosyl-D-glucosyl-N-acylsphingosine → Galactose + LacCer in the cytosol. D-Galactosyl-D-galactosyl-D-glucosyl-N-acylsphingosine (EC 3.2.1.22), encoded by JBBMFH010000019_1_60.
- H2O + LacCer → beta D-Galactose + Glucocerebroside in the cytosol. beta-D-Galactosyl-1,4-beta-D-glucosylceramide galactohydrolase (EC 3.2.1.23), encoded by JBBMFH010000003_1_113 or JBBMFH010000003_1_12 or JBBMFH010000006_1_69 or JBBMFH010000008_1_82 or JBBMFH010000015_1_99 or JBBMFH010000016_1_117 or JBBMFH010000048_1_2.
- H2O + LacCer → Galactose + Glucocerebroside in the cytosol. beta-D-Galactosyl-1,4-beta-D-glucosylceramide galactohydrolase (EC 3.2.1.23), encoded by JBBMFH010000003_1_113 or JBBMFH010000003_1_12 or JBBMFH010000006_1_69 or JBBMFH010000008_1_82 or JBBMFH010000015_1_99 or JBBMFH010000016_1_117 or JBBMFH010000048_1_2. KEGG R03355, R06099; MetaNetX MNXR108115.
- H2O + LacCer → Glucocerebroside + alpha-D-Galactose in the cytosol. R06099 (EC 3.2.1.23), encoded by JBBMFH010000003_1_113 or JBBMFH010000003_1_12 or JBBMFH010000006_1_69 or JBBMFH010000008_1_82 or JBBMFH010000015_1_99 or JBBMFH010000016_1_117 or JBBMFH010000048_1_2.
- H2O + Stachyose → Galactose + Melitose in the cytosol. a-galactosidase (stachyose) (EC 3.2.1.22), encoded by JBBMFH010000019_1_60. KEGG R03634, R06152; MetaNetX MNXR100010.
- H2O + Melitose → Sucrose + Galactose in the cytosol. Raffinose galactohydrolase (EC 3.2.1.22), encoded by JBBMFH010000019_1_60. KEGG R01103, R06070; MetaNetX MNXR103419.
- H2O + Melitose → Sucrose + beta D-Galactose in the cytosol. Raffinose galactohydrolase (EC 3.2.1.22), encoded by JBBMFH010000019_1_60.
- H2O + Melitose → Sucrose + alpha-D-Galactose in the cytosol. Raffinose galactohydrolase (EC 3.2.1.22), encoded by JBBMFH010000019_1_60.
- H2O + Digalactosylceramide ⇌ Galactose + Cerebroside in the cytosol. alpha-galactosidase, putative / melibiase, putative / alpha-D-galactoside galactohydrolase, putative (EC 3.2.1.22), encoded by JBBMFH010000019_1_60.
- H2O + DGDG ⇌ Galactose + MGDG in the cytosol. alpha-galactosidase, putative / melibiase, putative / alpha-D-galactoside galactohydrolase, putative (EC 3.2.1.22), encoded by JBBMFH010000019_1_60.
- H2O + GM1 ⇌ Galactose + GM2 in the cytosol. glycosyl hydrolase family 35 protein (EC 3.2.1.23), encoded by JBBMFH010000003_1_113 or JBBMFH010000003_1_12 or JBBMFH010000006_1_69 or JBBMFH010000008_1_82 or JBBMFH010000015_1_99 or JBBMFH010000016_1_117 or JBBMFH010000048_1_2.
- H2O + GM2 → N-Acetyl-D-chondrosamine + GM3 in the cytosol. N-Acetyl-D-galactosaminyl-(N-acetylneuraminyl)-D-galactosyl-D- glucosylceramide N-acetylhexosaminohydrolase (EC 3.2.1.52), encoded by JBBMFH010000002_1_173. KEGG R04586, R06004; MetaNetX MNXR108983.
- H2O + GM2 → GM3 + N-Acetyl-beta-D-galactosamine in the cytosol. N-Acetyl-D-galactosaminyl-(N-acetylneuraminyl)-D-galactosyl-D- glucosylceramide N-acetylhexosaminohydrolase (EC 3.2.1.52), encoded by JBBMFH010000002_1_173.
- H2O + Globoside → N-Acetyl-D-chondrosamine + Trihexosylceramide in the cytosol. Trihexosylceramide N-acetylhexosaminohydrolase (EC 3.2.1.52), encoded by JBBMFH010000002_1_173. KEGG R04184, R05963; MetaNetX MNXR108717.
- H2O + 3-Ketolactose → beta-D-Glucose + 3-Keto-beta-D-galactose in the cytosol. 3-Ketolactose galactohydrolase (EC 3.2.1.23), encoded by JBBMFH010000003_1_113 or JBBMFH010000003_1_12 or JBBMFH010000006_1_69 or JBBMFH010000008_1_82 or JBBMFH010000015_1_99 or JBBMFH010000016_1_117 or JBBMFH010000048_1_2. KEGG R04783, R06144; MetaNetX MNXR109113.
- H2O + GA1 → Galactose + GA2 in the cytosol. Gal-beta1->3GalNAc-beta1->4Gal-beta1->4Glc-beta1->1'Cer galactohydrolase (EC 3.2.1.23), encoded by JBBMFH010000003_1_113 or JBBMFH010000003_1_12 or JBBMFH010000006_1_69 or JBBMFH010000008_1_82 or JBBMFH010000015_1_99 or JBBMFH010000016_1_117 or JBBMFH010000048_1_2. KEGG R05112, R05994; MetaNetX MNXR109324.
- H2O + GA2 → LacCer + N-Acetyl-D-chondrosamine in the cytosol. beta-D-Galactosyl-1,4-beta-D-glucosylceramide N-acetylhexosaminohydrolase (EC 3.2.1.52), encoded by JBBMFH010000002_1_173. KEGG R03492, R06001; MetaNetX MNXR108207.
- H2O + GA2 → LacCer + N-Acetyl-beta-D-galactosamine in the cytosol. beta-D-Galactosyl-1,4-beta-D-glucosylceramide N-acetylhexosaminohydrolase (EC 3.2.1.52), encoded by JBBMFH010000002_1_173.
- H2O + Manninotriose → Galactose + Melibiose in the cytosol. rxn03838 (EC 3.2.1.22), encoded by JBBMFH010000019_1_60. KEGG R05549, R06096; MetaNetX MNXR101747.
- H2O + Melibiose → D-Glucose + Galactose in the cytosol. melibiose galactohydrolase (EC 3.2.1.22), encoded by JBBMFH010000019_1_60. KEGG R01101, R06091; MetaNetX MNXR97317.
- H2O + Melibiose → beta-D-Glucose + alpha-D-Galactose in the cytosol. alpha-D-galactosidase (EC 3.2.1.22), encoded by JBBMFH010000019_1_60.
- H2O + Melibiose → ALPHA-D-GLUCOSE + alpha-D-Galactose in the cytosol. melibiose galactohydrolase (EC 3.2.1.22), encoded by JBBMFH010000019_1_60.
- H2O + Digalactosylceramide → Galactose + Cerebroside in the cytosol. Digalactosylceramide galactohydrolase (EC 3.2.1.22), encoded by JBBMFH010000019_1_60.
- H2O + DGDG → Galactose + MGDG in the cytosol. Digalactosyl-diacylglycerol galactohydrolase (EC 3.2.1.22), encoded by JBBMFH010000019_1_60. KEGG R04470; MetaNetX MNXR108908.
- H2O + GM1 → Galactose + GM2 in the cytosol. D-Galactosyl-N-acetyl-D-galactosaminyl-(N-acetylneuraminyl)-D- galactosyl-D-glucosylceramide galactohydrolase (EC 3.2.1.23), encoded by JBBMFH010000003_1_113 or JBBMFH010000003_1_12 or JBBMFH010000006_1_69 or JBBMFH010000008_1_82 or JBBMFH010000015_1_99 or JBBMFH010000016_1_117 or JBBMFH010000048_1_2. KEGG R04633, R06010; MetaNetX MNXR109012.
- H2O + Chitobiose → 2 N-Acetyl-beta-D-glucosamine in the cytosol. chitobiose N-acetylglucosaminohydrolase (EC 3.2.1.52), encoded by JBBMFH010000002_1_173.
- H2O + Galactosylglycerol → Glycerol + beta D-Galactose in the cytosol. Galactosylglycerol galactohydrolase (EC 3.2.1.22), encoded by JBBMFH010000019_1_60.
- H2O + Galactosylglycerol → Glycerol + alpha-D-Galactose in the cytosol. Galactosylglycerol galactohydrolase (EC 3.2.1.22), encoded by JBBMFH010000019_1_60.
- H2O + Galactinol → L-Inositol + beta D-Galactose in the cytosol. 1-alpha-D-Galactosyl-myo-inositol galactohydrolase (EC 3.2.1.22), encoded by JBBMFH010000019_1_60.
- H2O + Galactinol → L-Inositol + alpha-D-Galactose in the cytosol. 1-alpha-D-Galactosyl-myo-inositol galactohydrolase (EC 3.2.1.22), encoded by JBBMFH010000019_1_60.
- H2O + Epimelibiose → alpha-D-Galactose + ALPHA-D-MANNOSE in the cytosol. Epimelibiose galactohydrolase (EC 3.2.1.22), encoded by JBBMFH010000019_1_60.
- H2O + Melibiitol → Sorbitol + beta D-Galactose in the cytosol. Melibiitol galactohydrolase (EC 3.2.1.22), encoded by JBBMFH010000019_1_60.
- H2O + Melibiitol → Sorbitol + alpha-D-Galactose in the cytosol. Melibiitol galactohydrolase (EC 3.2.1.22), encoded by JBBMFH010000019_1_60.
- H2O + Stachyose → Melitose + beta D-Galactose in the cytosol. R03634 (EC 3.2.1.22), encoded by JBBMFH010000019_1_60.
- H2O + Stachyose → Melitose + alpha-D-Galactose in the cytosol. R03634 (EC 3.2.1.22), encoded by JBBMFH010000019_1_60.
- H2O + Digalactosylceramide → beta D-Galactose + Cerebroside in the cytosol. Digalactosylceramide galactohydrolase (EC 3.2.1.22), encoded by JBBMFH010000019_1_60.
- H2O + Digalactosylceramide → Cerebroside + alpha-D-Galactose in the cytosol. Digalactosylceramide galactohydrolase (EC 3.2.1.22), encoded by JBBMFH010000019_1_60.
- H2O + Globoside → Trihexosylceramide + N-Acetyl-beta-D-galactosamine in the cytosol. Trihexosylceramide N-acetylhexosaminohydrolase (EC 3.2.1.52), encoded by JBBMFH010000002_1_173.
- H2O + 2,3-Di-O-acyl-1-O-(6-O-alpha-D-galactosyl-beta-D-galactosyl)-D- glycerol → beta D-Galactose + MGDG in the cytosol. Digalactosyl-diacylglycerol galactohydrolase (EC 3.2.1.22), encoded by JBBMFH010000019_1_60.
- H2O + 2,3-Di-O-acyl-1-O-(6-O-alpha-D-galactosyl-beta-D-galactosyl)-D- glycerol → MGDG + alpha-D-Galactose in the cytosol. Digalactosyl-diacylglycerol galactohydrolase (EC 3.2.1.22), encoded by JBBMFH010000019_1_60.
- H2O + GM1 → beta D-Galactose + GM2 in the cytosol. D-Galactosyl-N-acetyl-D-galactosaminyl-(N-acetylneuraminyl)-D- galactosyl-D-glucosylceramide galactohydrolase (EC 3.2.1.23), encoded by JBBMFH010000003_1_113 or JBBMFH010000003_1_12 or JBBMFH010000006_1_69 or JBBMFH010000008_1_82 or JBBMFH010000015_1_99 or JBBMFH010000016_1_117 or JBBMFH010000048_1_2.
- H2O + GM1 → GM2 + alpha-D-Galactose in the cytosol. D-Galactosyl-N-acetyl-D-galactosaminyl-(N-acetylneuraminyl)-D- galactosyl-D-glucosylceramide galactohydrolase (EC 3.2.1.23), encoded by JBBMFH010000003_1_113 or JBBMFH010000003_1_12 or JBBMFH010000006_1_69 or JBBMFH010000008_1_82 or JBBMFH010000015_1_99 or JBBMFH010000016_1_117 or JBBMFH010000048_1_2.
- H2O + GA1 → beta D-Galactose + GA2 in the cytosol. Gal-beta1->3GalNAc-beta1->4Gal-beta1->4Glc-beta1->1'Cer galactohydrolase (EC 3.2.1.23), encoded by JBBMFH010000003_1_113 or JBBMFH010000003_1_12 or JBBMFH010000006_1_69 or JBBMFH010000008_1_82 or JBBMFH010000015_1_99 or JBBMFH010000016_1_117 or JBBMFH010000048_1_2.
- H2O + GA1 → GA2 + alpha-D-Galactose in the cytosol. Gal-beta1->3GalNAc-beta1->4Gal-beta1->4Glc-beta1->1'Cer galactohydrolase (EC 3.2.1.23), encoded by JBBMFH010000003_1_113 or JBBMFH010000003_1_12 or JBBMFH010000006_1_69 or JBBMFH010000008_1_82 or JBBMFH010000015_1_99 or JBBMFH010000016_1_117 or JBBMFH010000048_1_2.
- H2O + Manninotriose → Melibiose + alpha-D-Galactose in the cytosol. R05549 (EC 3.2.1.22), encoded by JBBMFH010000019_1_60.

Genes: JBBMFH010000002_1_173, JBBMFH010000003_1_113, JBBMFH010000003_1_12, JBBMFH010000006_1_69, JBBMFH010000008_1_82, JBBMFH010000015_1_99, JBBMFH010000016_1_117, JBBMFH010000048_1_2, JBBMFH010000019_1_60